AGORA 1.03 Oceanobacillus picturae strain S1: Peptide metabolism
Organism: Oceanobacillus picturae strain S1
18 reactions and 3 genes.

1. Hydrolysis of L-alanyl-L-aspartate (ALAASP1c)
   L-alanyl-L-aspartate + Water <-> L-alanine + L-aspartate(1-)  (cytosol)
   Genes: (g.242144.CDS.1137 or g.242144.CDS.1437) or g.242144.CDS.643

2. Hydrolysis of L-alanyl-L-glutamine (ALAGLN1c)
   L-alanyl-L-glutamine + Water <-> L-alanine + L-glutamine  (cytosol)
   Genes: (g.242144.CDS.1137 or g.242144.CDS.1437) or g.242144.CDS.643

3. Hydrolysis of L-alanyl-L-glutamate (ALAGLU1c)
   L-alanyl-L-glutamate + Water <-> L-alanine + L-glutamate(1-)  (cytosol)
   Genes: (g.242144.CDS.1137 or g.242144.CDS.1437) or g.242144.CDS.643

4. Hydrolysis of L-alanylglycine (ALAGLY1c)
   L-alanylglycine + Water <-> L-alanine + Glycine  (cytosol)
   Genes: (g.242144.CDS.1137 or g.242144.CDS.1437) or g.242144.CDS.643

5. Hydrolysis of L-alanyl-L-histidine (ALAHIS1c)
   L-alanyl-L-histidine + Water <-> L-alanine + L-histidine  (cytosol)
   Genes: (g.242144.CDS.1137 or g.242144.CDS.1437) or g.242144.CDS.643

6. Hydrolysis of L-alanyl-L-leucine (ALALEU1c)
   L-alanyl-L-leucine + Water <-> L-alanine + L-leucine  (cytosol)
   Genes: (g.242144.CDS.1137 or g.242144.CDS.1437) or g.242144.CDS.643

7. Hydrolysis of L-alanyl-L-threonine (ALATHR1c)
   L-alanyl-L-threonine + Water <-> L-alanine + L-threonine  (cytosol)
   Genes: (g.242144.CDS.1437 or g.242144.CDS.1137) or g.242144.CDS.643

8. Hydrolysis of L-methionyl-L-alanine (METALA1c)
   Water + L-methionyl-L-alanine <-> L-alanine + L-methionine  (cytosol)
   Genes: (g.242144.CDS.1437 or g.242144.CDS.1137) or g.242144.CDS.643

9. Hydrolysis of Glycyl-L-methionine (GLYMET1c)
   Glycyl-L-methionine + Water <-> Glycine + L-methionine  (cytosol)
   Genes: (g.242144.CDS.1437 or g.242144.CDS.1137) or g.242144.CDS.643

10. Hydrolysis of Glycyl-L-asparagine (GLYASN1c)
   Glycyl-L-asparagine + Water <-> L-asparagine + Glycine  (cytosol)
   Genes: (g.242144.CDS.1437 or g.242144.CDS.1137) or g.242144.CDS.643

11. Hydrolysis of Glycyl-L-aspartate (GLYASP1c)
   Glycyl-L-aspartate + Water <-> L-aspartate(1-) + Glycine  (cytosol)
   Genes: (g.242144.CDS.1437 or g.242144.CDS.1137) or g.242144.CDS.643

12. Hydrolysis of Glycyl-L-glutamine (GLYGLN1c)
   Glycyl-L-glutamine + Water <-> L-glutamine + Glycine  (cytosol)
   Genes: (g.242144.CDS.1137 or g.242144.CDS.1437) or g.242144.CDS.643

13. Hydrolysis of Glycyl-L-glutamate (GLYGLU1c)
   Glycyl-L-glutamate + Water <-> L-glutamate(1-) + Glycine  (cytosol)
   Genes: (g.242144.CDS.1137 or g.242144.CDS.1437) or g.242144.CDS.643

14. Hydrolysis of Glycylleucine (GLYLEUHYDROc), EC 3.4.11.2
   Glycylleucine + Water <-> Glycine + L-leucine  (cytosol)
   Genes: (g.242144.CDS.1137 or g.242144.CDS.1437) or g.242144.CDS.643

15. Hydrolysis of Glycylphenylalanine (GLYPHEHYc), EC 3.4.11.2, 3.4.13
   Glycylphenylalanine + Water <-> Glycine + L-phenylalanine  (cytosol)
   Genes: (g.242144.CDS.1137 or g.242144.CDS.1437) or g.242144.CDS.643

16. Hydrolysis of Prolylglycine (GLYPROPRO1c), EC 3.4.13.18
   Glycylproline + Water <-> Glycine + L-proline  (cytosol)
   Genes: (g.242144.CDS.1437 or g.242144.CDS.1137) or g.242144.CDS.643

17. Hydrolysis of Glycyl-L-tyrosine (GLYTYR1c)
   Glycyl-L-tyrosine + Water <-> Glycine + L-tyrosine  (cytosol)
   Genes: (g.242144.CDS.1437 or g.242144.CDS.1137) or g.242144.CDS.643

18. Gly-Cys aminopeptidase (AMPTASEGC)
   Gly-Cys + Water -> L-cysteine + Glycine  (cytosol)
   Genes: (g.242144.CDS.1437 or g.242144.CDS.1137) or g.242144.CDS.643

Genes: g.242144.CDS.1137, g.242144.CDS.1437, g.242144.CDS.643